Nucleotides in an organism or community that the file does not name
Subsystem of GCF_001425355 (apachecolab/GEM-Generation-Pipeline), a genome-scale metabolic model of an organism or community that the file does not name. It holds 3 reactions and 3 genes.
The model file names no subsystems; reactions are grouped by the subsystem or pathway that their identifiers have in BiGG, VMH, KEGG or MetaCyc, so a group may be only a fragment of its pathway.

1. Adenylate kinase (d form)
   DAMP + DATP <=> 2 DADP  (cytosol)
   Genes: WP_055982930.1

2. ADPglucose diphosphatase, EC 3.6.1.13, 3.6.1.21, 3.6.1.9
   ADPglucose + H2O => AMP + D-Glucose 1-phosphate + 2 H+  (cytosol)

3. Sulfate adenylyltransferase, EC 2.7.7.4
   ATP + H+ + Sulfate => Adenosine 5'-phosphosulfate + Diphosphate  (cytosol)
   Genes: WP_055981434.1 or (WP_055981431.1 and WP_055981434.1)

Genes: WP_055982930.1, WP_055981434.1, WP_055981431.1